Pathway: Nitrogen metabolism - Enterobacter hormaechei subsp. hoffmannii ECR091
KEGG pathway eclc00910
Organism: Enterobacter hormaechei subsp. hoffmannii ECR091 (Prokaryotes > Bacteria > Enterobacteria > Enterobacter)
Derived from the reference map by orthology, which does not show that the pathway is active here.
Class: Metabolism > Energy metabolism

The biological process of the nitrogen cycle is a complex interplay among different microorganisms catalyzing different reactions, where nitrogen is found in various oxidation states ranging from +5 in nitrate to -3 in ammonia. The core nitrogen cycle involves four reduction pathways and two oxidation pathways. Nitrogen fixation is the process of reducing atmospheric molecular nitrogen to ammonia, a biologically useful reduced form incorporated into amino acids and other vital compounds. The ability of fixing atmospheric nitrogen by the nitrogenase enzyme complex is present in restricted prokaryotes (diazotrophs). The other reduction pathways are assimilatory nitrate reduction and dissimilatory nitrate reduction both for conversion to ammonia, and denitrification. Denitrification is a respiration in which nitrate or nitrite is reduced as a terminal electron acceptor under low oxygen or anoxic conditions, producing gaseous nitrogen compounds (N2, NO and N2O) to the atmosphere. The two oxidation pathways are nitrification and anaerobic ammonium oxidation (anammox). Nitrification is the oxidation of ammonia (NH3) with oxygen into nitrite followed by the oxidation of nitrite into nitrate. The first step is performed by ammonia-oxidizing microorganisms (e.g., Nitrosomonas and Nitrosococcus) and the second step by nitrite-oxidizing microorganisms (e.g., Nitrobacter). Anammox is a biochemical process of oxidizing ammonium (NH4+) into dinitrogen gas (N2) using nitrite as an electron acceptor. It occurs in the anammoxosome, a membrane bound compartment inside the cytoplasm, of anammox bacteria (e.g., Planctomycetes).

## Assimilatory nitrate reduction, nitrate => ammonia (module M00531, complete in this genome)
1) Nitrate <=> Nitrite. Nitrite + Acceptor + H2O <=> Nitrate + Reduced acceptor (R00798, EC 1.7.99.-). Catalysed by nitrate reductase / nitrite oxidoreductase, alpha subunit: narZ (ECR091_10995), narZ (ECR091_11970); nitrate reductase / nitrite oxidoreductase, beta subunit: narH (ECR091_11000), narH (ECR091_11965); assimilatory nitrate reductase catalytic subunit: ECR091_11995; nitrate reductase gamma subunit: narI (ECR091_11010), narI (ECR091_11955).
2) Nitrite => Ammonia. Ammonia + 3 NAD+ + 2 H2O <=> Nitrite + 3 NADH + 3 H+ (R00787, EC 1.7.1.15, 1.7.1.4). Catalysed by nitrite reductase [NAD(P)H]: ECR091_12000; nitrite reductase (NADH) large subunit: ECR091_20250; nitrite reductase (NADH) small subunit: nirD (ECR091_20255). Alternatively: Ammonia + 3 NADP+ + 2 H2O <=> Nitrite + 3 NADPH + 3 H+ (R00789, EC 1.7.1.4). Catalysed by nitrite reductase [NAD(P)H]: ECR091_12000.

## Further reactions
  Nitrate => Nitrite. Nitrate + Hydroquinone <=> Nitrite + Quinone + H2O (R09497, EC 1.7.5.1). Catalysed by nitrate reductase / nitrite oxidoreductase, alpha subunit: narZ; nitrate reductase / nitrite oxidoreductase, beta subunit: narH; nitrate reductase gamma subunit: narI.
  Carbamoyl phosphate => Carbamate. ATP + Carbamate <=> ADP + Carbamoyl phosphate (R01395, EC 2.7.2.2). Catalysed by carbamate kinase: ECR091_02675.
  Ammonia => L-Glutamine. ATP + L-Glutamate + Ammonia <=> ADP + Orthophosphate + L-Glutamine (R00253, EC 6.3.1.2). Catalysed by glutamine synthetase: glnA (ECR091_21805).
  L-Glutamate <=> Ammonia. L-Glutamate + NADP+ + H2O <=> 2-Oxoglutarate + Ammonia + NADPH + H+ (R00248, EC 1.4.1.13, 1.4.1.4). Catalysed by glutamate dehydrogenase (NADP+): ECR091_08610; glutamate synthase (NADPH) large chain: gltB (ECR091_19540); glutamate synthase (NADPH) small chain: ECR091_19545.
  L-Glutamine => L-Glutamate. 2 L-Glutamate + NADP+ <=> L-Glutamine + 2-Oxoglutarate + NADPH + H+ (R00114, EC 1.4.1.13). Catalysed by glutamate synthase (NADPH) large chain: gltB; glutamate synthase (NADPH) small chain: ECR091_19545.
  CO2 => HCO3-. HCO3- + H+ <=> CO2 + H2O (R10092, EC 4.2.1.1). Catalysed by carbonic anhydrase: ECR091_03830, ECR091_09140; carbonic anhydrase: ECR091_19760.
  Hydroxylamine => Ammonia. Ammonia + NAD+ + H2O <=> Hydroxylamine + NADH + H+ (R00143, EC 1.7.99.1). Catalysed by hydroxylamine reductase: ECR091_07300.

## Other genes on the map
  ECR091_10990: nitrate/nitrite transporter NarK [K02575]
  ECR091_11975: nitrate/nitrite transporter NarK [K02575]
  ECR091_12015: NrtA [K15576]
  ECR091_12010: nitrate ABC transporter permease [K15577]
  ECR091_12005: nitrate ABC transporter ATP-binding protein [K15578; EC 7.3.2.4]

## Modules complete in this genome
  Assimilatory nitrate reduction, nitrate => ammonia (M00531)
  Dissimilatory nitrate reduction, nitrate => ammonia (M00530)
